Model Exported from COBRA Toolbox (hongzhonglu/yeast_GEM_multi_omics_analysis): Citrate cycle (TCA cycle)
Organism: Saccharomyces cerevisiae S288C
12 reactions and 22 genes.

1. fumarase, cytoplasmic (r_0452)
   fumarate + H2O <=> (S)-malate  (cytoplasm)
   Genes: FUM1 [YPL262W]

2. malate dehydrogenase, cytoplasmic (r_0714)
   (S)-malate + NAD <=> H+ + NADH + oxaloacetate  (cytoplasm)
   Genes: MDH2 [YOL126C]

3. isocitrate dehydrogenase (NAD+) (r_0658)
   isocitrate + NAD => 2-oxoglutarate + CO2 + NADH  (cytoplasm)
   Genes: IDH1 [YNL037C] and IDH2 [YOR136W]

4. oxoglutarate dehydrogenase (lipoamide) (r_0832)
   2-oxoglutarate + H+ + lipoamide => CO2 + S(8)-succinyldihydrolipoamide  (cytoplasm)
   Genes: (KGD2 [YDR148C] and LPD1 [YFL018C] and KGD1 [YIL125W] and KGD4 [YFR049W]) or (KGD2 [YDR148C] and LPD1 [YFL018C] and KGD1 [YIL125W])

5. oxoglutarate dehydrogenase (dihydrolipoamide S-succinyltransferase) (r_0831)
   CoA + S(8)-succinyldihydrolipoamide => dihydrolipoamide + succinyl-CoA  (cytoplasm)
   Genes: (KGD2 [YDR148C] and LPD1 [YFL018C] and KGD1 [YIL125W] and KGD4 [YFR049W]) or (KGD2 [YDR148C] and LPD1 [YFL018C] and KGD1 [YIL125W])

6. succinate-CoA ligase (ADP-forming) (r_1022)
   ADP + phosphate + succinyl-CoA => ATP + CoA + succinate  (cytoplasm)
   Genes: LSC2 [YGR244C] and LSC1 [YOR142W]

7. fumarate reductase (r_0454)
   FADH2 + fumarate <=> FAD + H+ + succinate  (cytoplasm)
   Genes: FRD1 [YEL047C]
   Note: model.S(606,350) curated (PR #222)

8. succinate dehydrogenase (ubiquinone-6) (r_1021)
   succinate + ubiquinone-6 <=> fumarate + ubiquinol-6  (cytoplasm)
   Genes: (SDH4 [YDR178W] and SDH9 [YJL045W] and SDH3 [YKL141W] and SDH2 [YLL041C]) or (SDH4 [YDR178W] and SDH3 [YKL141W] and SDH1 [YKL148C] and SDH2 [YLL041C]) or (SHH4 [YLR164W] and SDH9 [YJL045W] and SDH3 [YKL141W] and SDH2 [YLL041C])

9. malate dehydrogenase (r_0713)
   (S)-malate + NAD <=> H+ + NADH + oxaloacetate  (cytoplasm)
   Genes: MDH1 [YKL085W]

10. citrate synthase (r_0300)
   acetyl-CoA + H2O + oxaloacetate => citrate + CoA + H+  (cytoplasm)
   Genes: CIT1 [YNR001C] or CIT3 [YPR001W]

11. malate dehydrogenase, peroxisomal (r_0715)
   (S)-malate + NAD <=> H+ + NADH + oxaloacetate  (cytoplasm)
   Genes: MDH3 [YDL078C]

12. isocitrate dehydrogenase (r_2131)
   isocitrate + NADP(+) => 2-oxoglutarate + CO2 + NADPH  (cytoplasm)
   Genes: IDP1 [YDL066W]

Genes: CIT1, CIT3, FUM1, FRD1, IDH1, IDH2, MDH1, MDH2, MDH3, KGD2, LPD1, KGD1, KGD4, SDH4, SDH9, SDH3, SDH2, SDH1, SHH4, LSC2, LSC1, IDP1